2-Acyl-sn-glycero-3-phosphoglycerol (N-C14:0) metabolism (SMP0677152)

Organism: Pseudomonas aeruginosa (strain ATCC 15692 / PAO1 / 1C / PRS 101 / LMG 12228)
Category: Metabolite Pathway / Metabolic
Propagated by homology from SMP0653532

Summary:
The metabolism of 1-Acyl-sn-glycero-3-phosphoethanolamine compounds represents a tightly coordinated sequence of biosynthetic and degradative processes that connect lipid metabolism with central carbon pathways such as glycolysis. The pathway typically begins with the formation of glycerol 3-phosphate, generated through the NADPH-dependent reduction of dihydroxyacetone phosphate (DHAP) by glycerol-3-phosphate dehydrogenase, linking the lipid pathway to glycolytic intermediates. This glycerol 3-phosphate then serves as a foundational scaffold for phospholipid biosynthesis. In the first acylation step, glycerol-3-phosphate acyltransferase transfers an acyl group from a corresponding acyl-CoA (such as lauroyl-, myristoyl-, or palmitoyl-CoA) to the sn-1 position, producing a lysophosphatidic acid (LysoPA) species. A second acyl chain, typically unsaturated, is added at the sn-2 position by 1-acylglycerol-3-phosphate O-acyltransferase, forming a fully acylated phosphatidic acid (PA). This PA is then activated by CDP-diglyceride synthetase using cytidine triphosphate (CTP) to yield CDP-diacylglycerol (CDP-DG), a key intermediate in the biosynthesis of phospholipids. Through the action of phosphatidylserine synthase, L-serine is incorporated to form phosphatidylserine (PS), which is subsequently decarboxylated by phosphatidylserine decarboxylase to produce phosphatidylethanolamine (PE). This PE can then undergo N-acylation of its ethanolamine headgroup, catalyzed by phospholipase A1, which transfers an additional acyl group (often saturated) from an acyl-CoA to form 1-Acyl-sn-glycero-3-phosphoethanolamine (N-acyl-PE). At this point, the N-acyl-PE molecule may function as a membrane-associated signaling or structural lipid. However, it can also be routed back into central metabolism. Glycerophosphoryl diester phosphodiesterase hydrolyzes the compound to yield 1-acyl-sn-glycerol 3-phosphate, ethanolamine, and a proton. The liberated ethanolamine is further catabolized by ethanolamine ammonia-lyase, which converts it into acetaldehyde and ammonia. Acetaldehyde is then oxidized by acetaldehyde dehydrogenase in the presence of NAD⁺ and Coenzyme A to form acetyl-CoA, a core metabolic intermediate that feeds directly into the TCA cycle or glycolysis via the acetyl-CoA.